Nucleotide interconversion in Escherichia coli EC4436
Subsystem of AGORA2 Escherichia coli EC4436, a genome-scale metabolic model of Escherichia coli EC4436, version 2.01. It holds 86 reactions and 72 genes.

reaction | equation | compartment | EC | gene rule | PMID
2,3-Cyclic UMP 3-nucleotidohydrolase | 2,3-cyclic UMP(1-) + H2O => 3-UMP(2-) + H+ | cytosol | 3.1.4.16 | ECEC4436_RS01320 | -
2,3-Cyclic CMP 3-nucleotidohydrolase | 2,3-Cyclic CMP + H2O => 3-cmp + H+ | cytosol | 3.1.4.16 | ECEC4436_RS01320 | -
2,3-Cyclic AMP 3-nucleotidohydrolase | 2,3-Cyclic AMP + H2O => 3-AMP(2-) + H+ | cytosol | 3.1.4.16 | ECEC4436_RS01320 | -
2,3-Cyclic GMP 3-nucleotidohydrolase | 2,3-Cyclic GMP + H2O => 3-GMP + H+ | cytosol | 3.1.4.16 | ECEC4436_RS01320 | -
Adenylate Kinase | AMP + ATP <=> 2 ADP | cytosol | 2.7.4.3 | 1005532.3.535_17.peg | -
Adentylate Kinase (GTP) | AMP + GTP <=> ADP + GDP | cytosol | 2.7.4.10, 2.7.4.4 | 1005532.3.535_17.peg | -
Adenylate Cyclase | ATP => 3,5-cyclic AMP(1-) + Diphosphate | cytosol | 4.6.1.1 | (ECEC4436_RS07410 or ECEC4436_RS03420 or WP_000281680.1) or (WP_000281680.1 or ECEC4436_RS03420 or ECEC4436_RS07410) | -
3, 5-Cyclic-Nucleotide Phosphodiesterase | 3,5-cyclic AMP(1-) + H2O => AMP + H+ | cytosol | 3.1.4.17, 3.1.4.53 | ECEC4436_RS07490 | -
ADPribose Diphosphatase | ADPribose + H2O => AMP + 2 H+ + alpha-D-Ribose 5-phosphate | cytosol | 3.6.1.13 | WP_000917117.1 or ECEC4436_RS07480 | -
AMP nucleosidase | AMP + H2O => Adenine + alpha-D-Ribose 5-phosphate | cytosol | 3.2.2.4 | ECEC4436_RS13270 or WP_001060244.1 | -
adenine deaminase | Adenine + H2O + H+ => Hypoxanthine + Ammonium | cytosol | 3.5.4.2 | ECEC4436_RS04090 or WP_001065705.1 | -
hypoxanthine dehydrogenase | H2O + Hypoxanthine + NAD+ => H+ + NADH + Xanthine | cytosol | 1.17.1.4 | ECEC4436_RS23765 or ECEC4436_RS08325 or ECEC4436_RS08320 or ECEC4436_RS08315 | -
Purine-Nucleoside Phosphorylase (Xanthosine) | phosphate + xanthosine <=> alpha-D-Ribose 1-phosphate + Xanthine | cytosol | 2.4.2.-, 2.4.2.1 | ECEC4436_RS00590 or WP_000224877.1 | -
Purine-Nucleoside Phosphorylase (Adenosine) | Adenosine + phosphate <=> Adenine + alpha-D-Ribose 1-phosphate | cytosol | 2.4.2.1 | ECEC4436_RS00590 or WP_000224877.1 | -
Ap4A hydrolase | P(1),P(4)-bis(5-adenosyl) tetraphosphate(4-) + H2O => 2 ADP + 2 H+ | cytosol | 3.6.1.41 | ECEC4436_RS25000 | -
3, 5-Bisphosphate Nucleotidase | H2O + adenosine 3,5-bismonophosphate(4-) => AMP + phosphate | cytosol | 3.1.3.7, 3.1.3.97 | ECEC4436_RS01315 | -
3,5-Cyclic-nucleotide 5-nucleotidohydrolase | 3,5-Cyclic nucleotide + H2O <=> Nucleoside 5-phosphate | cytosol | - | ECEC4436_RS07490 | -
ATPcytidine 5-Phosphotransferase | ATP + Cytidine => ADP + CMP + H+ | cytosol | 2.7.1.213, 2.7.1.48 | ECEC4436_RS12860 or WP_001295424.1 or (ECEC4436_RS08685 or WP_000808390.1) | -
cytidine kinase (GTP) | Cytidine + GTP => CMP + GDP + H+ | cytosol | 2.7.1.213, 2.7.1.48 | ECEC4436_RS12860 or WP_001295424.1 or (ECEC4436_RS08685 or WP_000808390.1) | -
Cytidylate Kinase (CMP) | ATP + CMP <=> ADP + CDP | cytosol | 2.7.4.14, 2.7.4.25 | ECEC4436_RS20520 or WP_000125016.1 | -
adenylate kinase (CTP) | AMP + CTP <=> ADP + CDP | cytosol | - | 1005532.3.535_17.peg | -
Nucleoside-Diphosphate Kinase (ATP:CDP) | ATP + CDP <=> ADP + CTP | cytosol | 2.7.4.6 | ECEC4436_RS09960 or WP_000963837.1 | -
dCTP deaminase | CTP + H2O + H+ => Ammonium + UTP | cytosol | 3.5.4.13 | ECEC4436_RS12865 or WP_001234777.1 | -
CTP Synthase (NH3) | ATP + Ammonium + UTP => ADP + CTP + 2 H+ + phosphate | cytosol | 6.3.4.2 | ECEC4436_RS08800 or (ECEC4436_RS06765 or WP_000207678.1) | -
ribonucleoside-triphosphate reductase (CTP) | CTP + Reduced thioredoxin => dCTP + H2O + Oxidized thioredoxin | cytosol | 1.17.4.2 | ECEC4436_RS01210 | -
adenylate kinase (dCTP) | AMP + dCTP <=> ADP + dCDP | cytosol | - | 1005532.3.535_17.peg | -
Cytidylate Kinase (dCMP) | ATP + dCMP <=> ADP + dCDP | cytosol | 2.7.4.13, 2.7.4.14, 2.7.4.25 | ECEC4436_RS20520 or WP_000125016.1 | -
Nucleoside-Diphosphate Kinase (ATP:dCDP) | ATP + dCDP <=> ADP + dCTP | cytosol | 2.7.4.6 | ECEC4436_RS09960 or WP_000963837.1 | -
dCTP deaminase | dCTP + H2O + H+ => dUTP + Ammonium | cytosol | 3.5.4.13 | ECEC4436_RS12865 or WP_001234777.1 | -
adenylate kinase (dUTP) | AMP + dUTP <=> ADP + dUDP | cytosol | - | 1005532.3.535_17.peg | -
Nucleoside-Diphosphate Kinase (ATP:dUDP) | ATP + dUDP <=> ADP + dUTP | cytosol | 2.7.4.6 | ECEC4436_RS09960 or WP_000963837.1 | -
ATP:dUMP Phosphotransferase | ATP + dUMP <=> ADP + dUDP | cytosol | 3.2.1.18 | ECEC4436_RS04390 or ECEC4436_RS01900 or WP_001301691.1 | -
UTPcytidine 5-phosphotransferase | Cytidine + UTP => CMP + H+ + UDP | cytosol | 2.7.1.48 | ECEC4436_RS12860 or WP_001295424.1 or (WP_000808390.1 or ECEC4436_RS08685) | -
Nucleoside-Diphosphate Kinase (ATP:UDP) | ATP + UDP <=> ADP + UTP | cytosol | 2.7.4.6 | 1005532.3.3204_16.peg | -
ribonucleoside-triphosphate reductase (UTP) | Reduced thioredoxin + UTP => dUTP + H2O + Oxidized thioredoxin | cytosol | 1.17.4.2 | ECEC4436_RS01210 | -
Uridine triphosphate:AMP phosphotransferase | AMP + UTP <=> ADP + UDP | cytosol | 2.7.4.10 | 1005532.3.535_17.peg | -
Ribonucleoside-Diphosphate Reductase (CDP) | CDP + Reduced thioredoxin => dCDP + H2O + Oxidized thioredoxin | cytosol | 1.17.4.1 | ECEC4436_RS11650 or (ECEC4436_RS09310 and ECEC4436_RS09320 and ECEC4436_RS09315) or ECEC4436_RS11655 | -
Deoxyguanylate Kinase (dGMP:ATP) | ATP + dGMP <=> ADP + dGDP | cytosol | 2.7.4.12, 2.7.4.13, 2.7.4.8 | (ECEC4436_RS01900 or WP_001301691.1 or ECEC4436_RS04390) or (ECEC4436_RS01900 or WP_001301691.1 or ECEC4436_RS04390) | -
adenylate kinase (dGTP) | AMP + dGTP <=> ADP + dGDP | cytosol | - | 1005532.3.535_17.peg | -
Nucleoside-Diphosphate Kinase (ATP:dGDP) | ATP + dGDP <=> ADP + dGTP | cytosol | 2.7.4.6 | ECEC4436_RS09960 or WP_000963837.1 | -
Nucleoside triphosphate tripolyhydrolase | dGTP + H2O => Deoxyguanosine + triphosphate(5-) | cytosol | 3.1.5.1 | WP_000057080.1 | -
adenylate kinase (Inorganic triphosphate) | AMP + triphosphate(5-) <=> ADP + Diphosphate | cytosol | 2.7.4.3 | ECEC4436_RS22780 or WP_001220233.1 | -
Deoxyuridine Kinase (ATP:Deoxyuridine) | ATP + Deoxyuridine => ADP + dUMP + H+ | cytosol | 2.7.1.145, 2.7.1.21 | (WP_000068079.1 or ECEC4436_RS17530) or WP_001173673.1 | -
Thymidylate Synthase | dUMP + 5,10-Methylenetetrahydrofolate => 7,8-Dihydrofolate + dTMP | cytosol | 2.1.1.45 | 1005532.3.3511_20.peg | -
DTMP Kinase | ATP + dTMP => ADP + dTDP | cytosol | 2.7.4.12, 2.7.4.13, 2.7.4.9 | WP_001256997.1 or ECEC4436_RS18705 | -
adenylate kinase (dTTP) | AMP + dTTP <=> ADP + dTDP | cytosol | - | 1005532.3.535_17.peg | -
Nucleoside-Diphosphate Kinase (ATP:dTDP) | ATP + dTDP <=> ADP + dTTP | cytosol | 2.7.4.6 | ECEC4436_RS09960 or WP_000963837.1 | -
Deoxyuridine Phosphorylase | Deoxyuridine + phosphate <=> 2-Deoxy-D-ribose 1-phosphate + uracil | cytosol | 2.4.2.1, 2.4.2.2, 2.4.2.3, 2.4.2.4 | ECEC4436_RS00590 or WP_000224877.1 | -
guanosine-5-triphosphate,3-diphosphate diphosphatase | Guanosine 3-diphosphate 5-triphosphate + H2O => H+ + phosphate + Guanosine 3,5-bis(diphosphate) | cytosol | 3.6.1.40 | WP_001295254.1 or ECEC4436_RS03560 | -
guanosine-3,5-bis(diphosphate) 3-diphosphatase | H2O + Guanosine 3,5-bis(diphosphate) => GDP + Diphosphate | cytosol | 3.1.7.2 | ECEC4436_RS04380 or ECEC4436_RS08780 | -
Inosine hydrolase | H2O + Inosine => Hypoxanthine + D-ribose | cytosol | 3.2.2.8 | ECEC4436_RS25110 or ECEC4436_RS11965 | -
Nucleoside-Diphosphate Kinase (ATP:GDP) | ATP + GDP <=> ADP + GTP | cytosol | 2.7.4.6 | ECEC4436_RS09960 or WP_000963837.1 | -
Nucleoside-Diphosphate Kinase (ATP:DIDP) | ATP + dIDP <=> ADP + dITP(4-) | cytosol | 2.7.4.6 | WP_000963837.1 | -
ATP:nucleoside-phosphate phosphotransferase | ATP + Nucleoside phosphate <=> ADP + Nucleoside diphosphate | cytosol | - | ECEC4436_RS01900 or WP_001301691.1 or ECEC4436_RS04390 | -
5-Nucleotidase (dAMP) | dAMP(2-) + H2O => 2-deoxyadenosine + phosphate | cytosol | 3.1.3.5, 3.1.3.89 | ECEC4436_RS22750 | -
Deoxyadenosine Deaminase | 2-deoxyadenosine + H2O + H+ => Deoxyinosine + Ammonium | cytosol | 3.5.4.4 | WP_000567512.1 or ECEC4436_RS15255 | -
5-Nucleotidase (AMP) | AMP + H2O => Adenosine + phosphate | cytosol | 3.1.3.5 | ECEC4436_RS22750 | -
Adenosine Kinase | Adenosine + ATP => ADP + AMP + H+ | cytosol | 2.7.1.20, 2.7.1.74 | WP_001269520.1 or ECEC4436_RS24750 | -
5-Nucleotidase (dGMP) | dGMP + H2O => Deoxyguanosine + phosphate | cytosol | 3.1.3.5, 3.1.3.89 | ECEC4436_RS22750 | -
3, 5-Cyclic-Nucleotide Phosphodiesterase | 3,5-cyclic GMP(1-) + H2O => GMP + H+ | cytosol | 3.1.4.17, 3.1.4.35 | ECEC4436_RS07490 | -
Guanylate Kinase (GMP:ATP) | ATP + GMP <=> ADP + GDP | cytosol | 2.7.4.8 | (ECEC4436_RS04390 or WP_001301691.1 or ECEC4436_RS01900) or (ECEC4436_RS01900 or WP_001301691.1 or ECEC4436_RS04390) | -
guanylate kinase (GMPdATP) | dATP + GMP <=> dADP + GDP | cytosol | 2.7.4.8 | WP_001301691.1 or ECEC4436_RS01900 or ECEC4436_RS04390 | -
adenylate kinase (dATP) | AMP + dATP <=> ADP + dADP | cytosol | - | 1005532.3.535_17.peg | -
Nucleoside-Diphosphate Kinase (ATP:dADP) | ATP + dADP <=> ADP + dATP | cytosol | 2.7.4.6 | ECEC4436_RS09960 or WP_000963837.1 | -
ATP:AMP Phosphotransferase Ec:2.7.4.11 | ATP + dAMP(2-) <=> ADP + dADP | cytosol | 2.7.4.11 | ECEC4436_RS22780 or WP_001220233.1 | -
GMP Reductase | GMP + 2 H+ + NADPH => IMP + NADP+ + Ammonium | cytosol | 1.7.1.7 | 1005532.3.120.peg | -
Adenylosuccinate Synthase | L-aspartate + GTP + IMP => N6-(1,2-Dicarboxyethyl)-AMP + GDP + 2 H+ + phosphate | cytosol | 6.3.4.4 | 1005532.3.5016.peg | -
IMP Dehydrogenase | H2O + IMP + NAD+ => H+ + NADH + Xanthosine 5-phosphate | cytosol | 1.1.1.205 | 1005532.3.3192_19.peg | -
GMP Synthase | ATP + L-glutamine + H2O + Xanthosine 5-phosphate => AMP + L-glutamate + GMP + 2 H+ + Diphosphate | cytosol | 6.3.5.2 | 1005532.3.3193_17.peg | -
5-Nucleotidase (GMP) | GMP + H2O => Guanosine + phosphate | cytosol | 3.1.3.5 | ECEC4436_RS22750 | -
Guanosine ribohydrolase | Guanosine + H2O => Guanine + D-ribose | cytosol | 3.2.2.1 | ECEC4436_RS25110 or ECEC4436_RS11965 | -
guanosine kinase | ATP + Guanosine => ADP + GMP + H+ | cytosol | 2.7.1.73 | ECEC4436_RS22765 | -
Guanosine Aminohydrolase | Guanosine + H2O + H+ <=> Ammonium + xanthosine | cytosol | 3.5.4.15 | ECEC4436_RS13055 | -
Xanthosine hydrolase | H2O + xanthosine => D-ribose + Xanthine | cytosol | 3.2.2.8 | ECEC4436_RS25110 or ECEC4436_RS11965 | -
5-Nucleotidase (XMP) | H2O + Xanthosine 5-phosphate => phosphate + xanthosine | cytosol | 3.1.3.5 | ECEC4436_RS22750 | -
Ribonucleoside-Diphosphate Reductase (ADP) | ADP + Reduced thioredoxin => dADP + H2O + Oxidized thioredoxin | cytosol | 1.17.4.1 | ECEC4436_RS11650 or (ECEC4436_RS09320 and ECEC4436_RS09310 and ECEC4436_RS09315) or ECEC4436_RS11655 | -
Ribonucleoside-Diphosphate Reductase (GDP) | GDP + Reduced thioredoxin => dGDP + H2O + Oxidized thioredoxin | cytosol | 1.17.4.1 | ECEC4436_RS11650 or (ECEC4436_RS09320 and ECEC4436_RS09310 and ECEC4436_RS09315) or ECEC4436_RS11655 | -
Ribonucleoside-Diphosphate Reductase (UDP) | Reduced thioredoxin + UDP => dUDP + H2O + Oxidized thioredoxin | cytosol | 1.17.4.1 | ECEC4436_RS11650 or (ECEC4436_RS09320 and ECEC4436_RS09310 and ECEC4436_RS09315) or ECEC4436_RS11655 | -
ribonucleoside-triphosphate reductase (ATP) | ATP + Reduced thioredoxin => dATP + H2O + Oxidized thioredoxin | cytosol | 1.17.4.2 | ECEC4436_RS01210 | -
ribonucleoside-triphosphate reductase (GTP) | GTP + Reduced thioredoxin => dGTP + H2O + Oxidized thioredoxin | cytosol | 1.17.4.2 | ECEC4436_RS01210 | -
Sulfate Adenylyltransferase | ATP + H+ + sulfate => 5-adenylyl sulfate(2-) + Diphosphate | cytosol | 2.7.7.4 | 1005532.3.3427_9.peg or 1005532.3.3428_10.peg | -
Adenylyl-Sulfate Kinase | 5-adenylyl sulfate(2-) + ATP => ADP + H+ + Phosphoadenosine phosphosulfate | cytosol | 2.7.1.25 | 1005532.3.3426.peg | -
Thymidine Kinase (ATP:Thymidine) | ATP + Thymidine => ADP + dTMP + H+ | cytosol | 2.7.1.145, 2.7.1.21 | (WP_000068079.1 or ECEC4436_RS17530) or WP_001173673.1 | -
UMP Kinase | ATP + UMP <=> ADP + UDP | cytosol | 2.7.4.14, 2.7.4.22, 2.7.4.4 | (WP_001220233.1 or ECEC4436_RS22780) or (ECEC4436_RS01900 or WP_001301691.1 or ECEC4436_RS04390) | -
ITPcytidine 5-phosphotransferase | Cytidine + ITP(3-) => CMP + H+ + IDP(3-) | cytosol | 2.7.4.14 | (ECEC4436_RS20520 or WP_000125016.1) or (WP_000808390.1 or ECEC4436_RS08685) | -
Nucleoside-Diphosphate Kinase (ATP:IDP) | ATP + IDP(3-) <=> ADP + ITP(3-) | cytosol | 2.7.4.6 | ECEC4436_RS09960 or WP_000963837.1 | -